NUCLEOTIDE SALVAGE PATHWAY in an organism or community that the file does not name
Subsystem of AUG15_reduced_model_CF_WT_P6_Bio143 (LewisLabUCSD/iCHO3K), a genome-scale metabolic model of an organism or community that the file does not name. It holds 3 reactions and 2 genes.

1. adenine phosphoribosyltransferase, EC 2.4.2.7, 2.4.2.8
   adenine + 5-phospho-alpha-d-ribose 1-diphosphate -> amp c10h12n5o7p + diphosphate  (cytosol)
   Genes: Aprt

2. guanine phosphoribosyltransferase, EC 2.4.2.22, 2.4.2.7, 2.4.2.8
   5-phospho-alpha-d-ribose 1-diphosphate + guanine -> diphosphate + gmp c10h12n5o8p  (cytosol)
   Genes: Hprt1

3. hypoxanthine phosphoribosyltransferase (Hypoxanthine), EC 2.4.2.8
   5-phospho-alpha-d-ribose 1-diphosphate + hypoxanthine -> diphosphate + imp c10h11n4o8p  (cytosol)
   Genes: Hprt1